Degradation of aromatic compounds - Paraglaciecola mesophila
KEGG pathway pmes01220
Organism: Paraglaciecola mesophila (Prokaryotes > Bacteria > other Gammaproteobacteria > Paraglaciecola)
Genes are placed on KEGG's reference pathway by orthology. The organism may not use every step.
Class: Pathway map

## Reactions
2-Hydroxymuconate semialdehyde => 2-Hydroxy-2,4-pentadienoate. 2-Hydroxy-2,4-pentadienoate + Formate <=> 2-Hydroxymuconate semialdehyde + H2O (R02604, EC 3.7.1.9). Catalysed by 2-hydroxymuconate-semialdehyde hydrolase: FX988_02538.
2-Hydroxy-5-methyl-cis,cis-muconic semialdehyde => 2-Hydroxy-cis-hex-2,4-dienoate. 2-Hydroxy-5-methyl-cis,cis-muconic semialdehyde + H2O <=> Formate + 2-Hydroxy-cis-hex-2,4-dienoate (R05865, EC 3.7.1.9). Catalysed by 2-hydroxymuconate-semialdehyde hydrolase: FX988_02538.
trans-Cinnamate => cis-3-(3-Carboxyethenyl)-3,5-cyclohexadiene-1,2-diol. trans-Cinnamate + Oxygen + NADH + H+ <=> cis-3-(3-Carboxyethenyl)-3,5-cyclohexadiene-1,2-diol + NAD+ (R06783, EC 1.14.12.19). Catalysed by 3-phenylpropionate/trans-cinnamate dioxygenase ferredoxin reductase component: FX988_00747.
5-Carboxymethyl-2-hydroxymuconate <=> 5-Carboxy-2-oxohept-3-enedioate (R04379, EC 5.3.3.10). Catalysed by 5-carboxymethyl-2-hydroxymuconate isomerase: FX988_04245.
epsilon-Caprolactone => 6-Hydroxyhexanoic acid. epsilon-Caprolactone + H2O <=> 6-Hydroxyhexanoic acid (R03751, EC 3.1.1.17). Catalysed by gluconolactonase: FX988_04228.
2-Hydroxy-6-oxoocta-2,4,7-trienoate => Acrylic acid + 2-Hydroxy-2,4-pentadienoate. 2-Hydroxy-6-oxoocta-2,4,7-trienoate + H2O <=> 2-Hydroxy-2,4-pentadienoate + Acrylic acid (R05362, EC 3.7.1.9). Catalysed by 2-hydroxymuconate-semialdehyde hydrolase: FX988_02538.
Phenylpropanoate => cis-3-(Carboxy-ethyl)-3,5-cyclo-hexadiene-1,2-diol. Phenylpropanoate + Oxygen + NADH + H+ <=> cis-3-(Carboxy-ethyl)-3,5-cyclo-hexadiene-1,2-diol + NAD+ (R06782, EC 1.14.12.19). Catalysed by 3-phenylpropionate/trans-cinnamate dioxygenase ferredoxin reductase component: FX988_00747.
1-Hydroxymethylnaphthalene => 1-Naphthaldehyde. 1-Hydroxymethylnaphthalene + NAD+ <=> 1-Naphthaldehyde + NADH + H+ (R06917, EC 1.1.1.1). Catalysed by S-(hydroxymethyl)glutathione dehydrogenase / alcohol dehydrogenase: FX988_00108, FX988_01252.
(2-Naphthyl)methanol => 2-Naphthaldehyde. (2-Naphthyl)methanol + NAD+ <=> 2-Naphthaldehyde + NADH + H+ (R06927, EC 1.1.1.1). Catalysed by S-(hydroxymethyl)glutathione dehydrogenase / alcohol dehydrogenase: FX988_00108, FX988_01252.
